MEintmetabat2297Balanced (celawson87/reverseEcology), a genome-scale metabolic model of an organism or community that the file does not name: subsystems with one or two reactions (part 2 of 2)

Folate Biosynthesis|Folate Biosynthesis (Phoenix Copy)|5-FCL-like protein|One-carbon metabolism by tetrahydropterines|Serine-glyoxylate cycle
- H2O + 5-10-Methenyltetrahydrofolate <=> H+ + 10-Formyltetrahydrofolate in the cytoplasm. 5,10-Methenyltetrahydrofolate 5-hydrolase(decyclizing) (EC 3.5.4.9, 6.3.4.3), encoded by (kb|g.236106.CDS.828 or kb|g.236106.CDS.1307) and (kb|g.236106.CDS.828 or kb|g.236106.CDS.1307).

Chlorobenzoate degradation|Muconate lactonizing enzyme family|Benzoate degradation|Benzoate catabolism|Catechol branch of beta-ketoadipate pathway
- Muconolactone <=> H+ + cis,cis-Muconate in the cytoplasm. 2,5-Dihydro-5-oxofuran-2-acetate lyase (decyclizing) (EC 5.5.1.1), encoded by kb|g.236106.CDS.860 or kb|g.236106.CDS.870.

Dehydrogenase complexes|TCA Cycle|Pyruvate metabolism II: acetyl-CoA, acetogenesis from pyruvate
- NAD + Dihydrolipoamide <=> H+ + NADH + Lipoamide in the cytoplasm. Dihydrolipoamide:NAD+ oxidoreductase (EC 1.8.1.4), encoded by kb|g.236106.CDS.940.

Ribosome biogenesis bacterial|tRNA modification Bacteria|rRNA modification Bacteria
- ribose-5-phosphate + Uracil => H2O + Pseudouridine 5'-phosphate in the cytoplasm. Uracil hydro-lyase (adding D-ribose 5-phosphate) (EC 4.2.1.70), encoded by (unknown gene and kb|g.236106.CDS.970) or unknown genes and kb|g.236106.CDS.470 and unknown gene and kb|g.236106.CDS.64).

Glycine reductase, sarcosine reductase and betaine reductase
- trdrd + H2O2 => trdox + 2 H2O in the cytoplasm. hydrogen peroxide reductase (thioredoxin) (EC 1.11.1.-), encoded by kb|g.236106.CDS.1229.

Common Pathway For Synthesis of Aromatic Compounds (DAHP synthase to chorismate)|Chorismate Synthesis|YgfZ
- 5-O--1-Carboxyvinyl-3-phosphoshikimate => H+ + Phosphate + Chorismate in the cytoplasm. 5-O-(1-Carboxyvinyl)-3-phosphoshikimate phosphate-lyase (EC 4.2.3.5), encoded by kb|g.236106.CDS.39 or kb|g.236106.CDS.1163.

Branched-Chain Amino Acid Biosynthesis|Acetoin, butanediol metabolism
- 2-Hydroxyethyl-ThPP + 2-Oxobutyrate <=> 2-Aceto-2-hydroxybutanoate + TPP in the cytoplasm. (S)-2-Aceto-2-hydroxybutanoate pyruvate-lyase (carboxylating) (EC 2.2.1.6), encoded by kb|g.236106.CDS.177 and kb|g.236106.CDS.176.
- ALCTT + TPP <=> Pyruvate + 2-Hydroxyethyl-ThPP in the cytoplasm. 2-Acetolactate pyruvate-lyase (carboxylating) (EC 2.2.1.6), encoded by kb|g.236106.CDS.177 and kb|g.236106.CDS.176.

Methionine Salvage
- methylthioribose-1-phosphate <=> methylthioribulose-1-phosphate in the cytoplasm. 5-Methylthio-5-deoxy-D-ribose-1-phosphate ketol-isomerase (EC 5.3.1.23), encoded by kb|g.236106.CDS.349.

Dehydrogenase complexes|TCA Cycle
- H+ + 2-Oxoglutarate + TPP => CO2 + 3-Carboxy-1-hydroxypropyl-ThPP in the cytoplasm. 2-Oxoglutarate:Thiamin diphosphate 2-oxidoreductase(decarboxylating (EC 1.2.4.2), encoded by kb|g.236106.CDS.702.
- Lipoamide + 3-Carboxy-1-hydroxypropyl-ThPP <=> TPP + S-Succinyldihydrolipoamide in the cytoplasm. 3-Carboxy-1-hydroxypropyl-ThPP:lipoamde (EC 1.2.4.2), encoded by kb|g.236106.CDS.702.

UDP-N-acetylmuramate from Fructose-6-phosphate Biosynthesis|Sialic Acid Metabolism
- D-Glucosamine1-phosphate <=> D-Glucosamine phosphate in the cytoplasm. D-Glucosamine 1-phosphate 1,6-phosphomutase (EC 5.4.2.10, 5.4.2.2), encoded by kb|g.236106.CDS.798.

Experimental tye|Heme and Siroheme Biosynthesis
- 5-Aminolevulinate <=> L-Glutamate1-semialdehyde in the cytoplasm. (S)-4-Amino-5-oxopentanoate 4,5-aminomutase (EC 5.4.3.8), encoded by kb|g.236106.CDS.1044.
- 2 H+ + O2 + CoproporphyrinogenIII <=> 2 H2O + 2 CO2 + ProtoporphyrinogenIX in the cytoplasm. Coproporphyrinogen:oxygen oxidoreductase(decarboxylating) (EC 1.3.3.3), encoded by kb|g.236106.CDS.613.

Dehydrogenase complexes|Methionine Degradation|Pyruvate metabolism II: acetyl-CoA, acetogenesis from pyruvate
- CO2 + 2-Hydroxyethyl-ThPP => H+ + Pyruvate + TPP in the cytoplasm. pyruvate:thiamin diphosphate acetaldehydetransferase (EC 1.2.4.1, 2.2.1.6, 4.1.1.1), encoded by (kb|g.236106.CDS.177 and kb|g.236106.CDS.176) or kb|g.236106.CDS.201.

Ammonia assimilation
- NH3 [extracellular] <=> NH3 [cytoplasm]. Ammonia transport via diffusion, encoded by kb|g.236106.CDS.241.

Dehydrogenase complexes|Pyruvate metabolism II: acetyl-CoA, acetogenesis from pyruvate
- Lipoamide + 2-Hydroxyethyl-ThPP <=> TPP + S-Acetyldihydrolipoamide in the cytoplasm. 2-(alpha-Hydroxyethyl)thiamine diphosphate:lipoamide (EC 1.2.4.1), encoded by kb|g.236106.CDS.201.

Glycolysis and Gluconeogenesis, including Archaeal enzymes|Calvin-Benson cycle
- NAD + Phosphate + Glyceraldehyde3-phosphate <=> NADH + 1,3-Bisphospho-D-glycerate in the cytoplasm. D-Glyceraldehyde-3-phosphate:NAD+ oxidoreductase(phosphorylating) (EC 1.2.1.12, 1.2.1.13, 1.2.1.59), encoded by kb|g.236106.CDS.722.

Perosamine Synthesis Vibrio|Colanic acid biosynthesis
- GDP-mannose => H2O + GDP-4-dehydro-D-rhamnose in the cytoplasm. GDPmannose 4,6-hydro-lyase (EC 4.2.1.47), encoded by kb|g.236106.CDS.1078.

Peptidoglycan Biosynthesis|Methicillin resistance in Staphylococci|Peptidoglycan Biosynthesis 2
- ATP + meso-2,6-Diaminopimelate + UDP-N-acetylmuramoyl-L-alanyl-D-glutamate => ADP + H+ + Phosphate + UDP-N-acetylmuramoyl-L-alanyl-D-gamma-glutamyl-meso-2-6-diaminopimelate in the cytoplasm. UDP-N-acetylmuramoyl-L-alanyl-D-glutamate:meso-2,6- (EC 6.3.2.13), encoded by kb|g.236106.CDS.1269 or kb|g.236106.CDS.454.

Staphylococcal pathogenicity islands SaPI|Purine conversions
- ATP + H2O + L-Glutamine + XMP => H+ + PPi + L-Glutamate + AMP + GMP in the cytoplasm. Xanthosine-5'-phosphate:L-glutamine amido-ligase (AMP-forming) (EC 6.3.5.2), encoded by kb|g.236106.CDS.819.

Purine Utilization
- H+ [extracellular] + HYXN [extracellular] <=> H+ [cytoplasm] + HYXN [cytoplasm]. Hypoxanthine ion-coupled transport, encoded by kb|g.236106.CDS.10.

Calvin-Benson cycle|Pyridoxin (Vitamin B6) Biosynthesis|Glutaredoxins|Redox-dependent regulation of nucleus processes|Glycolysis and Gluconeogenesis|Entner-Doudoroff Pathway
- NAD + H2O + D-Erythrose4-phosphate => 2 H+ + NADH + 4-Phosphoerythronate in the cytoplasm. D-erythrose 4-phosphate:NAD+ oxidoreductase (EC 1.2.1.72), encoded by kb|g.236106.CDS.722.

F0F1-type ATP synthase
- ADP [cytoplasm] + Phosphate [cytoplasm] + 4 H+ [extracellular] <=> ATP [cytoplasm] + 3 H+ [cytoplasm] + H2O [cytoplasm]. ATP synthase (four protons for one ATP) (EC 3.6.3.14), encoded by unknown genes and kb|g.236106.CDS.551 and unknown genes and kb|g.236106.CDS.550.

Fructose utilization
- ATP + D-Tagatose 6-phosphate <=> ADP + D-Tagatose 1,6-biphosphate in the cytoplasm. ATP:D-tagatose-6-phosphate 1-phosphotransferase (EC 2.7.1.11, 2.7.1.144, 2.7.1.145, 2.7.1.56), encoded by kb|g.236106.CDS.310.

De Novo Pyrimidine Synthesis|Allantoin degradation|YgfZ|Zinc regulated enzymes
- H2O + S-Dihydroorotate <=> H+ + N-Carbamoyl-L-aspartate in the cytoplasm. (S)-Dihydroorotate amidohydrolase (EC 3.5.2.3), encoded by kb|g.236106.CDS.30 or kb|g.236106.CDS.1154.

Glycine and Serine Utilization|Serine Biosynthesis|Pyridoxin (Vitamin B6) Biosynthesis|Aminotransferases:Aromatic Pathway and More, A work in progress
- 2-Oxoglutarate + phosphoserine <=> 3-Phosphonooxypyruvate + L-Glutamate in the cytoplasm. 3-Phosphoserine:2-oxoglutarate aminotransferase (EC 2.6.1.52), encoded by kb|g.236106.CDS.1070 or kb|g.236106.CDS.1126.
- 2-Oxoglutarate + 4-(Phosphonooxy)-threonine <=> L-Glutamate + 2-Oxo-3-hydroxy-4-phosphobutanoate in the cytoplasm. O-Phospho-4-hydroxy-L-threonine:2-oxoglutarate aminotransferase (EC 2.6.1.52), encoded by kb|g.236106.CDS.1070 or kb|g.236106.CDS.1126.

Deoxyribose and Deoxynucleoside Catabolism|Adenosyl nucleosidases|Purine conversions|pyrimidine conversions
- Phosphate + Nicotinate D-ribonucleoside <=> Ribose 1-phosphate + Niacin in the cytoplasm. Nicotinate D-ribonucleoside:orthophosphate ribosyltransferase (EC 2.4.2.1), encoded by kb|g.236106.CDS.844.
- Phosphate + N-Ribosylnicotinamide <=> Ribose 1-phosphate + Nicotinamide in the cytoplasm. N-Ribosylnicotinamide:orthophosphate ribosyltransferase (EC 2.4.2.1), encoded by kb|g.236106.CDS.844.

Deoxyribose and Deoxynucleoside Catabolism|pyrimidine conversions
- H+ + Phosphate + Thymidine <=> deoxyribose-1-phosphate + Thymine in the cytoplasm. Thymidine:orthophosphate deoxyribosyltransferase (EC 2.4.2.4), encoded by kb|g.236106.CDS.838.

ECF class transporters|Biotin biosynthesis
- ATP [cytoplasm] + H2O [cytoplasm] + BIOT [extracellular] => ADP [cytoplasm] + H+ [cytoplasm] + Phosphate [cytoplasm] + BIOT [cytoplasm]. Biotin ABC transporter, encoded by kb|g.236106.CDS.372.

Polyhydroxybutyrate metabolism
- NAD + (R)-3-Hydroxybutanoate <=> H+ + NADH + Acetoacetate in the cytoplasm. (R)-3-Hydroxybutanoate:NAD+ oxidoreductase (EC 1.1.1.30), encoded by kb|g.236106.CDS.1011.

Riboflavin, FMN and FAD metabolism|YgfZ
- 3 H2O + GTP => H+ + Formate + PPi + 2,5-Diamino-6-(5'-phosphoribosylamino)-4-pyrimidineone in the cytoplasm. GTP 7,8-8,9-dihydrolase (pyrophosphate-forming) (EC 3.5.4.25), encoded by kb|g.236106.CDS.506.
- D-Ribulose5-phosphate => H+ + Formate + 3-4-dihydroxy-2-butanone4-phosphate in the cytoplasm. 3,4-Dihydroxy-2-butanone 4-phosphate synthase (EC 4.1.99.12), encoded by kb|g.236106.CDS.506 and kb|g.236106.CDS.506.

One-carbon metabolism by tetrahydropterines|Serine-glyoxylate cycle
- NADP + 5-10-Methylenetetrahydrofolate <=> NADPH + 5-10-Methenyltetrahydrofolate in the cytoplasm. 5,10-methylenetetrahydrofolate:NADP+ oxidoreductase (EC 1.5.1.5), encoded by (kb|g.236106.CDS.828 or kb|g.236106.CDS.1307) and (kb|g.236106.CDS.828 or kb|g.236106.CDS.1307).

Pyruvate Alanine Serine Interconversions
- NAD + H2O + L-Alanine <=> H+ + NADH + NH3 + Pyruvate in the cytoplasm. L-Alanine:NAD+ oxidoreductase (deaminating) (EC 1.4.1.1), encoded by kb|g.236106.CDS.58.

Fatty Acid Biosynthesis FASII|Na+ translocating decarboxylases and related biotin-dependent enzymes
- Acetyl-CoA + Carboxybiotin-carboxyl-carrier protein => Malonyl-CoA + Holo-[carboxylase] in the cytoplasm. Acetyl-CoA:carbon-dioxide ligase (ADP-forming) (EC 6.4.1.2), encoded by kb|g.236106.CDS.932 and kb|g.236106.CDS.932.

Nonmevalonate Branch of Isoprenoid Biosynthesis|Isoprenoid Biosynthesis
- H+ + NADH + 2-C-methyl-D-erythritol2-4-cyclodiphosphate => NAD + H2O + 1-Hydroxy-2-methyl-2-butenyl 4-diphosphate in the cytoplasm. MECDPDH, encoded by kb|g.236106.CDS.961.

Putrescine utilization pathways
- 2-Oxoglutarate + GABA <=> L-Glutamate + 4-Oxobutanoate in the cytoplasm. 4-Aminobutanoate:2-oxoglutarate aminotransferase (EC 2.6.1.19), encoded by kb|g.236106.CDS.433.

Glyoxylate bypass|Glyoxylate Synthesis
- CoA + H+ + Citrate => Acetyl-CoA + H2O + Oxaloacetate in the cytoplasm. Citrate oxaloacetate-lyase ((pro-3S)-CH2COO- -> acetyl-CoA) (EC 2.3.3.1, 2.3.3.3, 4.1.3.7), encoded by kb|g.236106.CDS.1068 or kb|g.236106.CDS.1128.

Folate Biosynthesis|Folate Biosynthesis (Phoenix Copy)|YgfZ|Methanopterin biosynthesis2|Pterin metabolism 3
- ATP + 6-hydroxymethyl dihydropterin <=> AMP + 2-Amino-4-hydroxy-6-hydroxymethyl-7-8-dihydropteridinediphosphate in the cytoplasm. ATP:2-amino-4-hydroxy-6-hydroxymethyl-7,8-dihydropteridine (EC 2.7.6.3), encoded by kb|g.236106.CDS.1204 or kb|g.236106.CDS.404.

Dehydrogenase complexes|TCA Cycle|Serine-glyoxylate cycle
- ATP + CoA + Succinate <=> ADP + Phosphate + Succinyl-CoA in the cytoplasm. Succinate:CoA ligase (ADP-forming) (EC 6.2.1.4, 6.2.1.5), encoded by (kb|g.236106.CDS.823 or kb|g.236106.CDS.1302) and (kb|g.236106.CDS.1303 or kb|g.236106.CDS.824).

Pentose phosphate pathway|YgfZ|De Novo Purine Biosynthesis
- ATP + ribose-5-phosphate <=> AMP + PRPP in the cytoplasm. ATP:D-ribose-5-phosphate pyrophosphotransferase (EC 2.7.6.1), encoded by kb|g.236106.CDS.114.

Lipid A-Ara4N pathway ( Polymyxin resistance )|Streptococcal Hyaluronic Acid Capsule|Sucrose Metabolism|Teichuronic acid biosynthesis
- 2 NAD + H2O + UDP-glucose <=> 3 H+ + 2 NADH + UDPglucuronate in the cytoplasm. UDPglucose:NAD+ oxidoreductase (EC 1.1.1.22), encoded by kb|g.236106.CDS.928.

Menaquinone and Phylloquinone Biosynthesis|Muconate lactonizing enzyme family
- H2O + Succinylbenzoate => SHCHC in the cytoplasm. O-succinylbenzoate-CoA synthase (EC 4.2.1.-, 4.2.1.113), encoded by kb|g.236106.CDS.375.

Cyanate hydrolysis|Zinc regulated enzymes|CO2 uptake, carboxysome|Carboxysome|Bacterial cyanide production and tolerance mechanisms
- H+ + H2CO3 <=> H2O + CO2 in the cytoplasm. Carbonic acid hydro-lyase (EC 4.2.1.1), encoded by kb|g.236106.CDS.792.

De Novo Pyrimidine Synthesis|Macromolecular synthesis operon
- 2 ATP + H2O + H2CO3 + L-Glutamine => 2 ADP + H+ + Phosphate + L-Glutamate + Carbamoylphosphate in the cytoplasm. Carbon-dioxide:L-glutamine amido-ligase (ADP-forming, (EC 6.3.5.5), encoded by (kb|g.236106.CDS.1153 or kb|g.236106.CDS.29) and kb|g.236106.CDS.28.

Glu-tRNA(Gln) transamidation|tRNA aminoacylation|Heme and Siroheme Biosynthesis
- ATP + H+ + L-Glutamate + tRNA-Glu => PPi + AMP + L-Glutamyl-tRNA-Glu in the cytoplasm. L-Glutamate:tRNA(Glu) ligase (AMP-forming) (EC 6.1.1.17, 6.1.1.24), encoded by kb|g.236106.CDS.896 or kb|g.236106.CDS.624.

cAMP signaling in bacteria|Stringent Response, (p)ppGpp metabolism|Purine conversions
- PPi + AMP => PRPP + Adenine in the cytoplasm. AMP:pyrophosphate phosphoribosyltransferase (EC 2.4.2.7, 2.4.2.8), encoded by kb|g.236106.CDS.4.

Glycolysis and Gluconeogenesis, including Archaeal enzymes|Calvin-Benson cycle|Glycolysis and Gluconeogenesis
- H2O + D-fructose-1,6-bisphosphate => H+ + Phosphate + D-fructose-6-phosphate in the cytoplasm. D-Fructose-1,6-bisphosphate 1-phosphohydrolase (EC 3.1.3.11), encoded by kb|g.236106.CDS.549.

Folate Biosynthesis|Folate Biosynthesis (Phoenix Copy)|Chorismate: Intermediate for synthesis of PAPA antibiotics, PABA, anthranilate, 3-hydroxyanthranilate and more.|Tryptophan synthesis
- Chorismate + L-Glutamine <=> L-Glutamate + ADC in the cytoplasm. chorismate:L-glutamine aminotransferase (EC 2.6.1.85), encoded by kb|g.236106.CDS.1345 or kb|g.236106.CDS.1345.

Ubiquinone Biosynthesis
- H+ + NADPH + O2 + 2-Octaprenylphenol => H2O + NADP + 2-Octaprenyl-6-hydroxyphenol in the cytoplasm. rxn03394 (EC 1.14.13.-), encoded by kb|g.236106.CDS.1256 or kb|g.236106.CDS.682.

Histidine Biosynthesis|Purine conversions
- L-Aspartate + GTP + IMP => 2 H+ + Phosphate + GDP + Adenylosuccinate in the cytoplasm. IMP:L-aspartate ligase (GDP-forming) (EC 6.3.4.4), encoded by kb|g.236106.CDS.185.

Methionine Biosynthesis|Methionine Degradation
- H2O + S-Adenosyl-homocysteine <=> Homocysteine + Adenosine in the cytoplasm. S-Adenosyl-L-homocysteine hydrolase (EC 3.3.1.1), encoded by kb|g.236106.CDS.533.

Lysine Biosynthesis DAP Pathway|Threonine and Homoserine Biosynthesis
- ATP + H+ + L-Aspartate <=> ADP + 4-Phospho-L-aspartate in the cytoplasm. ATP:L-aspartate 4-phosphotransferase (EC 2.7.2.4), encoded by kb|g.236106.CDS.1075.
- Phosphate + NADP + L-Aspartate4-semialdehyde => NADPH + 4-Phospho-L-aspartate in the cytoplasm. L-Aspartate-4-semialdehyde:NADP+ oxidoreductase (phosphorylating) (EC 1.2.1.11), encoded by kb|g.236106.CDS.1076.

Calvin-Benson cycle|Pentose phosphate pathway|D-ribose utilization|Dihydroxyacetone kinases
- ribose-5-phosphate <=> D-Ribulose5-phosphate in the cytoplasm. D-Ribose-5-phosphate ketol-isomerase (EC 5.3.1.6), encoded by kb|g.236106.CDS.1106.

Deoxyribose and Deoxynucleoside Catabolism
- deoxyribose-5-phosphate <=> Acetaldehyde + Glyceraldehyde3-phosphate in the cytoplasm. 2-Deoxy-D-ribose-5-phosphate acetaldehyde-lyase (EC 4.1.2.4), encoded by kb|g.236106.CDS.842.

De Novo Purine Biosynthesis|Glutathione-regulated potassium-efflux system and associated functions
- 10-Formyltetrahydrofolate + GAR <=> H+ + Tetrahydrofolate + N-Formyl-GAR in the cytoplasm. 10-Formyltetrahydrofolate:5'-phosphoribosylglycinamide (EC 2.1.2.2), encoded by kb|g.236106.CDS.1305 or kb|g.236106.CDS.826.

Folate transporters|5-FCL-like protein|One-carbon metabolism by tetrahydropterines
- H2O + 10-Formyltetrahydrofolate => H+ + Formate + Tetrahydrofolate in the cytoplasm. 10-Formyltetrahydrofolate amidohydrolase (EC 3.5.1.10), encoded by kb|g.236106.CDS.133 or kb|g.236106.CDS.1141.

Glycolysis and Gluconeogenesis, including Archaeal enzymes|Pyruvate metabolism I: anaplerotic reactions, PEP|Glycolysis and Gluconeogenesis
- ATP + H+ + Phosphate + Pyruvate <=> Phosphoenolpyruvate + PPi + AMP in the cytoplasm. ATP:pyruvate,orthophosphate phosphotransferase (EC 2.7.9.1), encoded by kb|g.236106.CDS.275.

Isoleucine degradation|Valine degradation
- Dihydrolipoamide + 2-Methylbutyryl-CoA <=> CoA + S-(2-Methylbutanoyl)-dihydrolipoamide-E in the cytoplasm. (S)-2-methylbutanoyl-CoA:enzyme N6-(dihydrolipoyl)lysine (EC 2.3.1.168), encoded by kb|g.236106.CDS.939 or kb|g.236106.CDS.588.
- Isobutyryl-CoA + Dihydrolipoamide <=> CoA + S-(2-Methylpropionyl)-dihydrolipoamide in the cytoplasm. 2-methylpropanoyl-CoA:enzyme N6-(dihydrolipoyl)lysine (EC 2.3.1.168), encoded by kb|g.236106.CDS.939 or kb|g.236106.CDS.588.

Sodium Hydrogen Antiporter
- H+ [cytoplasm] + Na+ [extracellular] <=> H+ [extracellular] + Na+ [cytoplasm]. Proton sodium antiport, encoded by kb|g.236106.CDS.578.

Glycerate metabolism|Glycolysis and Gluconeogenesis, including Archaeal enzymes|Pyruvate metabolism I: anaplerotic reactions, PEP|Glycolysis and Gluconeogenesis|Fermentations: Mixed acid|Entner-Doudoroff Pathway
- ATP + Pyruvate <=> ADP + Phosphoenolpyruvate in the cytoplasm. ATP:pyruvate O2-phosphotransferase (EC 2.7.1.40), encoded by kb|g.236106.CDS.490.

Glycine and Serine Utilization|Glycine cleavage system|Photorespiration (oxidative C2 cycle)|YgfZ
- Tetrahydrofolate + S-Aminomethyldihydrolipoylprotein => NH3 + 5-10-Methylenetetrahydrofolate + Dihydrolipolprotein in the cytoplasm. S-aminomethyldihydrolipoylprotein:(6S)-tetrahydrofolate (EC 2.1.2.10), encoded by kb|g.236106.CDS.70 and kb|g.236106.CDS.942.

Thioredoxin-disulfide reductase|Glycine reductase, sarcosine reductase and betaine reductase|pyrimidine conversions|Wyeosine-MimG Biosynthesis
- H+ + trdox + NADPH <=> trdrd + NADP in the cytoplasm. TRDR (EC 1.6.4.5, 1.8.1.9), encoded by kb|g.236106.CDS.1230 or kb|g.236106.CDS.669.

Polyamine Metabolism|Putrescine utilization pathways
- NAD + H2O + 4-Aminobutanal => 2 H+ + NADH + GABA in the cytoplasm. 4-aminobutanal:NAD+ 1-oxidoreductase (EC 1.2.1.19, 1.2.1.3), encoded by (kb|g.236106.CDS.952 or kb|g.236106.CDS.162) or (kb|g.236106.CDS.840 or kb|g.236106.CDS.207 or kb|g.236106.CDS.841).

Terminal cytochrome C oxidases|Copper homeostasis|Terminal cytochrome C oxidases copy
- ATP [cytoplasm] + H2O [cytoplasm] + Cu2+ [extracellular] => ADP [cytoplasm] + H+ [cytoplasm] + Phosphate [cytoplasm] + Cu2+ [cytoplasm]. Copper transport via ABC system, encoded by kb|g.236106.CDS.691 or kb|g.236106.CDS.1248.
- ATP [cytoplasm] + H2O [cytoplasm] + Cu2+ [cytoplasm] => ADP [cytoplasm] + H+ [cytoplasm] + Phosphate [cytoplasm] + Cu2+ [extracellular]. Copper export via ATPase (EC 3.6.3.-, 3.6.3.4, 3.A.3.-.-), encoded by kb|g.236106.CDS.691 or kb|g.236106.CDS.1248.

Peptide methionine sulfoxide reductase
- trdox + L-Methionine + H2O <=> trdrd + L-Methionine S-oxide in the cytoplasm. L-methionine:oxidized-thioredoxin S-oxidoreductase (EC 1.8.4.13, 1.8.4.14), encoded by kb|g.236106.CDS.522.
- trdox + H2O + Peptide-L-methionine <=> trdrd + Peptide-L-methionine (R)-S-oxide in the cytoplasm. peptide-methionine:thioredoxin-disulfide S-oxidoreductase (EC 1.8.4.12), encoded by kb|g.236106.CDS.521.

Biotin biosynthesis
- S-Adenosyl-L-methionine + 8-Amino-7-oxononanoate <=> S-Adenosyl-4-methylthio-2-oxobutanoate + 7-8-Diaminononanoate in the cytoplasm. S-Adenosyl-L-methionine:8-amino-7-oxononanoate aminotransferase (EC 2.6.1.62), encoded by kb|g.236106.CDS.81.

Thiamin biosynthesis
- ATP + Thiamine phosphate <=> ADP + TPP in the cytoplasm. ATP:thiamin-phosphate phosphotransferase (EC 2.7.4.16), encoded by kb|g.236106.CDS.230.

Pseudomonas quinolone signal PQS|NAD and NADP cofactor biosynthesis global|Tryptophan catabolism
- H2O + 3-Hydroxy-L-kynurenine => H+ + L-Alanine + 3-Hydroxyanthranilate in the cytoplasm. 3-Hydroxy-L-kynurenine hydrolase (EC 3.7.1.3), encoded by kb|g.236106.CDS.1047.

Folate Biosynthesis|Folate Biosynthesis (Phoenix Copy)|Folate transporters|5-FCL-like protein|One-carbon metabolism by tetrahydropterines|Serine-glyoxylate cycle
- ATP + 5-Formyltetrahydrofolate => ADP + Phosphate + 5-10-Methenyltetrahydrofolate in the cytoplasm. 5-Formyltetrahydrofolate cyclo-ligase (ADP-forming) (EC 6.3.3.2), encoded by kb|g.236106.CDS.1148 or kb|g.236106.CDS.126.

Glycine and Serine Utilization|Glycine cleavage system|Photorespiration (oxidative C2 cycle)
- NAD + Dihydrolipolprotein <=> H+ + NADH + Lipoylprotein in the cytoplasm. dihydrolipoylprotein:NAD+ oxidoreductase (EC 1.8.1.4), encoded by (kb|g.236106.CDS.70 and unknown genes or (kb|g.236106.CDS.70 and unknown gene).

Arginine Deiminase Pathway|Arginine Biosynthesis extended|Arginine Biosynthesis|Arginine and Ornithine Degradation
- Carbamoylphosphate + Ornithine => 2 H+ + Phosphate + Citrulline in the cytoplasm. Carbamoyl-phosphate:L-ornithine carbamoyltransferase (EC 2.1.3.3), encoded by kb|g.236106.CDS.317.

Fructooligosaccharides(FOS) and Raffinose Utilization|Maltose and Maltodextrin Utilization
- ATP [cytoplasm] + H2O [cytoplasm] + Maltose [extracellular] => ADP [cytoplasm] + H+ [cytoplasm] + Phosphate [cytoplasm] + Maltose [cytoplasm]. Maltose-ABC transport (EC 3.6.3.18, 3.6.3.19, 3.A.1.1.-), encoded by (kb|g.236106.CDS.1130 or kb|g.236106.CDS.1066) and kb|g.236106.CDS.1129 and kb|g.236106.CDS.1131.

Glycolysis and Gluconeogenesis, including Archaeal enzymes|Calvin-Benson cycle|YgfZ|Glycolysis and Gluconeogenesis|Entner-Doudoroff Pathway
- ATP + H+ + 3-Phosphoglycerate <=> ADP + 1,3-Bisphospho-D-glycerate in the cytoplasm. ATP:3-phospho-D-glycerate 1-phosphotransferase (EC 2.7.2.3), encoded by kb|g.236106.CDS.723.

Glycolysis and Gluconeogenesis, including Archaeal enzymes|Calvin-Benson cycle|MLST|Dihydroxyacetone kinases|Glycolysis and Gluconeogenesis
- Glyceraldehyde3-phosphate <=> Glycerone-phosphate in the cytoplasm. D-Glyceraldehyde-3-phosphate ketol-isomerase (EC 5.3.1.1), encoded by kb|g.236106.CDS.724.

Glycine and Serine Utilization|Serine Biosynthesis
- H2O + phosphoserine => H+ + Phosphate + L-Serine in the cytoplasm. L-O-Phosphoserine phosphohydrolase (EC 3.1.3.3), encoded by kb|g.236106.CDS.385 or kb|g.236106.CDS.13.

Dehydrogenase complexes|Acetoin, butanediol metabolism
- CoA + NAD + ACTN <=> Acetaldehyde + H+ + Acetyl-CoA + NADH in the cytoplasm. Acetoin dehydrogenase (EC 2.3.1.190), encoded by unknown genes and kb|g.236106.CDS.858.

Polyamine Metabolism|Arginine and Ornithine Degradation
- H2O + Agmatine => Urea + Putrescine in the cytoplasm. Agmatine amidinohydrolase (EC 3.5.3.11), encoded by kb|g.236106.CDS.958.

Pseudomonas quinolone signal PQS|NAD and NADP cofactor biosynthesis global
- O2 + L-Tryptophan => N-Formylkynurenine in the cytoplasm. L-tryptophan:oxygen 2,3-oxidoreductase (decyclizing) (EC 1.13.11.11, 1.13.11.52), encoded by kb|g.236106.CDS.1046.

Glyoxylate bypass|Glyoxylate Synthesis|Serine-glyoxylate cycle
- Isocitrate <=> Succinate + Glyoxalate in the cytoplasm. Isocitrate glyoxylate-lyase (EC 4.1.3.1), encoded by kb|g.236106.CDS.494.